AGORA2 Escherichia coli O104 H4 str 11 4632 C4: CoA synthesis
Organism: Escherichia coli O104 H4 str 11 4632 C4
13 reactions and 11 genes.

- ATP + pantetheine <=> ADP + H+ + Pantetheine 4-phosphate in the cytosol. ATP:Pantothenate 4-Phosphotransferase (EC 2.7.1.33), encoded by 1068620.3.4466_7.peg.
- ATP + H+ + Pantetheine 4-phosphate => Dephospho-CoA + Diphosphate in the cytosol. Phosphopantetheine Adenylyltransferase (Ec 2.7.7.3), encoded by 1068620.3.4064_15.peg.
- ATP + Dephospho-CoA => ADP + CoA + H+ in the cytosol. Dephospho Coenzyme A Kinase (EC 2.7.1.24), encoded by 1068620.3.5073_12.peg.
- 2-Dehydropantoate <=> 3-methyl-2-oxobutanoate + formaldehyde in the cytosol. 2 dehydropantoate formaldehyde lyase 3 methyl 2 oxobutanoate forming, encoded by EUNG_RS03900.
- 3-methyl-2-oxobutanoate + H2O + 5,10-Methylenetetrahydrofolate => 2-Dehydropantoate + 5,6,7,8-Tetrahydrofolate in the cytosol. 3-methyl-2-oxobutanoate hydroxymethyltransferase (EC 2.1.2.11), encoded by 1068620.3.5104.peg.
- 2-Dehydropantoate + H+ + NADPH => NADP+ + (R)-Pantoate in the cytosol. 2-dehydropantoate 2-reductase (EC 1.1.1.169), encoded by 1068620.3.243.peg.
- beta-alanine + ATP + (R)-Pantoate => AMP + H+ + (R)-Pantothenate + Diphosphate in the cytosol. pantothenate synthase (EC 6.3.2.1), encoded by 1068620.3.5103.peg.
- ATP + (R)-Pantothenate => D-4-Phosphopantothenate + ADP + H+ in the cytosol. Pantothenate Kinase (EC 2.7.1.33), encoded by 1068620.3.4466_7.peg.
- D-4-Phosphopantothenate + ATP + L-cysteine => N-((R)-4-Phosphopantothenoyl)-L-cysteine + AMP + H+ + Diphosphate in the cytosol. Phosphopantothenate-Cysteine Ligase (EC 6.3.2.-, 6.3.2.5), encoded by EUNG_RS05995.
- N-((R)-4-Phosphopantothenoyl)-L-cysteine + H+ => CO2 + Pantetheine 4-phosphate in the cytosol. Phosphopantothenoylcysteine Decarboxylase (EC 4.1.1.36), encoded by 1068620.3.4069.peg.
- D-4-Phosphopantothenate + CTP + L-cysteine => N-((R)-4-Phosphopantothenoyl)-L-cysteine + CMP + H+ + Diphosphate in the cytosol. (R)-4-Phosphopantothenate:L-Cysteine Ligase Ec:6.3.2.5, encoded by 1068620.3.4069.peg.
- apoprotein + CoA => acyl carrier protein + H+ + adenosine 3,5-bismonophosphate(4-) in the cytosol. acyl-carrier protein synthase (EC 2.7.8.7), encoded by EUNG_RS11730.
- acyl carrier protein + H2O => apoprotein + H+ + Pantetheine 4-phosphate in the cytosol. [acyl-carrier-protein] phosphodiesterase (EC 3.1.4.14), encoded by EUNG_RS24135.